Mitsuokella_SEED_model (itsamit/BovineGut): Inositol phosphate metabolism
Organism: an organism or community that the file does not name
4 reactions and 4 genes.
The model file names no subsystems; reactions are grouped by the subsystem or pathway that their identifiers have in BiGG, VMH, KEGG or MetaCyc, so a group may be only a fragment of its pathway.

1. ATP:1D-myo-inositol-1,3,4-trisphosphate 5-phosphotransferase (rxn02456_c0), EC 2.7.1.134, 2.7.1.159
   ATP + Inositol 1,3,4-trisphosphate <-> ADP + Inositol 1,3,4,5-tetrakisphosphate  (cytosol_0)
   Genes: fig|6666666.1104745.peg.193 or fig|6666666.1104745.peg.1081

2. ATP:1D-myo-inositol-1,4,5-trisphosphate 3-phosphotransferase (rxn02460_c0), EC 2.7.1.127
   ATP + Ins(1,4,5)P3 <-> ADP + Inositol 1,3,4,5-tetrakisphosphate  (cytosol_0)
   Genes: fig|6666666.1104745.peg.2172

3. ATP:1D-myo-inositol-1,3,4-trisphosphate 6-phosphotransferase (rxn02457_c0), EC 2.7.1.159
   ATP + Inositol 1,3,4-trisphosphate <-> ADP + Inositol 1,3,4,6-tetrakisphosphate  (cytosol_0)
   Genes: fig|6666666.1104745.peg.193 or fig|6666666.1104745.peg.1081

4. 3D 3 54 Trihydroxycyclohexane 1 2 dione acylhydrolase decyclizing (rxn12147_c0), EC 3.7.1.-, 3.7.1.22
   H2O + DKDI -> H+ + 5-Deoxy glucuronic acid  (cytosol_0)
   Genes: fig|6666666.1104745.peg.1707

Genes: fig|6666666.1104745.peg.193, fig|6666666.1104745.peg.1081, fig|6666666.1104745.peg.2172, fig|6666666.1104745.peg.1707